KB18 (AGStecher/OMM12-Resource): guanine and guanosine salvage II
Organism: Acutalibacter muris
12 reactions and 1 gene.

1. Adenosine ribohydrolase (rxn00927_c0), EC 3.2.2.1
   H2O + Adenosine -> D-Ribose + Adenine  (cytosol)
   Genes: QQR30611_1
   KEGG R01245; MetaNetX MNXR95459

2. Xanthosine ribohydrolase (rxn01545_c0), EC 3.2.2.1
   H2O + Xanthosine <-> D-Ribose + XAN  (cytosol)
   Genes: QQR30611_1
   KEGG R02143; MetaNetX MNXR105245

3. N-D-ribosylpurine ribohydrolase (rxn01683_c0), EC 3.2.2.1
   H2O + Nebularine <-> D-Ribose + Purine  (cytosol)
   Genes: QQR30611_1
   KEGG R02341; MetaNetX MNXR107451

4. N-D-ribosylpurine ribohydrolase (rxn15319_c0), EC 3.2.2.1
   H2O + Nebularine <-> Purine + beta-D-Ribofuranose  (cytosol)
   Genes: QQR30611_1

5. Adenosine ribohydrolase (rxn15162_c0), EC 3.2.2.1
   H2O + Adenosine <-> Adenine + beta-D-Ribofuranose  (cytosol)
   Genes: QQR30611_1

6. Guanosine ribohydrolase (rxn15229_c0), EC 3.2.2.1
   H2O + Guanosine <-> Guanine + beta-D-Ribofuranose  (cytosol)
   Genes: QQR30611_1

7. Inosine ribohydrolase (rxn15248_c0), EC 3.2.2.1
   H2O + Inosine <-> HYXN + beta-D-Ribofuranose  (cytosol)
   Genes: QQR30611_1

8. Xanthosine ribohydrolase (rxn15307_c0), EC 3.2.2.1
   H2O + Xanthosine <-> XAN + beta-D-Ribofuranose  (cytosol)
   Genes: QQR30611_1

9. N-Ribosylnicotinamide ribohydrolase (rxn00942_c0), EC 3.2.2.1
   H2O + N-Ribosylnicotinamide -> H+ + D-Ribose + Nicotinamide  (cytosol)
   Genes: QQR30611_1
   KEGG R01273; MetaNetX MNXR106899

10. Guanosine ribohydrolase (rxn01226_c0), EC 3.2.2.1
   H2O + Guanosine -> D-Ribose + Guanine  (cytosol)
   Genes: QQR30611_1
   KEGG R01677; MetaNetX MNXR100392

11. Inosine ribohydrolase (rxn01299_c0), EC 3.2.2.1
   H2O + Inosine -> D-Ribose + HYXN  (cytosol)
   Genes: QQR30611_1
   KEGG R01770; MetaNetX MNXR100844

12. N-ribosylnicotinamide ribohydrolase (rxn15165_c0), EC 3.2.2.1
   H2O + N-Ribosylnicotinamide -> H+ + Nicotinamide + beta-D-Ribofuranose  (cytosol)
   Genes: QQR30611_1